One subsystem of Model Exported from COBRA Toolbox (francescodc87/Multi-omics-study-of-Planobispora-rosea), a genome-scale metabolic model of an organism or community that the file does not name: 30 reactions and 28 genes.
The model file names no subsystems; reactions are grouped by the subsystem or pathway that their identifiers have in BiGG, VMH, KEGG or MetaCyc, so a group may be only a fragment of its pathway.

1. acetylornithine transaminase, EC 2.6.1.11
   N2-Acetyl-L-ornithine + 2-Oxoglutarate ⇌ N-Acetyl-L-glutamate 5-semialdehyde + L-Glutamate  (cytoplasm)
   Genes: COBRAProtein186 [EV45_RS22680]

2. N-acetyl-g-glutamyl-phosphate reductase, EC 1.2.1.38
   N-Acetyl-L-glutamate 5-semialdehyde + Nicotinamide adenine dinucleotide phosphate + Phosphate ⇌ N-Acetyl-L-glutamyl 5-phosphate + H+ + Nicotinamide adenine dinucleotide phosphate - reduced  (cytoplasm)
   Genes: COBRAProtein189 [EV45_RS22695]

3. N-acetylglutamate synthase, EC 2.3.1.1
   Acetyl-CoA + L-Glutamate → N-Acetyl-L-glutamate + Coenzyme A + H+  (cytoplasm)
   Genes: COBRAProtein184 [EV45_RS22690] or COBRAProtein185 [EV45_RS36290]

4. acetylglutamate kinase, EC 2.7.2.8
   N-Acetyl-L-glutamate + ATP → N-Acetyl-L-glutamyl 5-phosphate + ADP  (cytoplasm)
   Genes: COBRAProtein183 [EV45_RS22685]

5. glutamate 5-kinase, EC 2.7.2.11
   ATP + L-Glutamate → ADP + L-Glutamate 5-phosphate  (cytoplasm)
   Genes: COBRAProtein208 [EV45_RS27950]

6. glutamate-5-semialdehyde dehydrogenase, EC 1.2.1.41
   L-Glutamate 5-phosphate + H+ + Nicotinamide adenine dinucleotide phosphate - reduced → L-Glutamate 5-semialdehyde + Nicotinamide adenine dinucleotide phosphate + Phosphate  (cytoplasm)
   Genes: COBRAProtein207 [EV45_RS27945]

7. L-glutamate 5-semialdehyde dehydratase (spontaneous)
   L-Glutamate 5-semialdehyde → 1-Pyrroline-5-carboxylate + H2O + H+  (cytoplasm)
   Genes: none (spontaneous)

8. 1-pyrroline-5-carboxylate dehydrogenase, EC 1.5.1.12
   1-Pyrroline-5-carboxylate + 2 H2O + Nicotinamide adenine dinucleotide → L-Glutamate + H+ + Nicotinamide adenine dinucleotide - reduced  (cytoplasm)
   Genes: COBRAProtein180 [EV45_RS14260] or COBRAProtein61 [EV45_RS11315]

9. pyrroline-5-carboxylate reductase, EC 1.5.1.2
   1-Pyrroline-5-carboxylate + 2 H+ + Nicotinamide adenine dinucleotide phosphate - reduced → Nicotinamide adenine dinucleotide phosphate + L-Proline  (cytoplasm)
   Genes: COBRAProtein209 [EV45_RS01810]

10. Proline dehydrogenase, EC 1.5.99.8
   Flavin adenine dinucleotide oxidized + L-Proline → 1-Pyrroline-5-carboxylate + Flavin adenine dinucleotide reduced + H+  (cytoplasm)

11. adenosylmethionine decarboxylase, EC 4.1.1.50
   S-Adenosyl-L-methionine + H+ → S-Adenosylmethioninamine + CO2  (cytoplasm)

12. aminopropylcadaverine synthase, EC 2.5.1.16
   1,5-Diaminopentane + S-Adenosylmethioninamine → 5-Methylthioadenosine + H+ + N-3-aminopropyl-1,5-diaminopentane  (cytoplasm)
   Genes: COBRAProtein193 [SCO2455_ESSENTIAL]

13. methylthioadenosine nucleosidase, EC 3.2.2.16
   5-Methylthioadenosine + H2O → 5-Methylthio-D-ribose + Adenine  (cytoplasm)
   Genes: COBRAProtein210 [EV45_RS19920]

14. 5'-methylthioadenosine phosphorylase, EC 2.4.2.28
   5-Methylthioadenosine + Phosphate → 5-Methylthio-5-deoxy-D-ribose 1-phosphate + Adenine  (cytoplasm)
   Genes: COBRAProtein720 [EV45_RS33520]

15. 5-methylthioribose-1-phosphate isomerase, EC 5.3.1.23
   5-Methylthio-5-deoxy-D-ribose 1-phosphate ⇌ 5-Methylthio-5-deoxy-D-ribulose 1-phosphate  (cytoplasm)
   Genes: COBRAProtein721 [EV45_RS14405]

16. spermidine synthase, EC 2.5.1.16
   S-Adenosylmethioninamine + Putrescine → 5-Methylthioadenosine + H+ + Spermidine  (cytoplasm)
   Genes: COBRAProtein193 [SCO2455_ESSENTIAL]

17. agmatine deiminase, EC 3.5.3.12
   Agmatine + H2O → N-Carbamoylputrescine + Ammonium  (cytoplasm)
   Genes: COBRAProtein187 [EV45_RS23470]

18. aminopeptidase (pro-gly), EC 3.4.11.2
   H2O + L-Prolinylglycine → Glycine + L-Proline  (cytoplasm)
   Genes: COBRAProtein192 [EV45_RS28210] or COBRAProtein192 [EV45_RS28210] or COBRAProtein192 [EV45_RS28210]

19. argininosuccinate synthase, EC 6.3.4.5
   L-Aspartate + ATP + L-Citrulline → AMP + N(omega)-(L-Arginino)succinate + H+ + Diphosphate  (cytoplasm)
   Genes: COBRAProtein198 [EV45_RS14460]

20. argininosuccinate lyase, EC 4.3.2.1
   N(omega)-(L-Arginino)succinate ⇌ L-Arginine + Fumarate  (cytoplasm)
   Genes: COBRAProtein197 [EV45_RS22665]

21. carbamoyl-phosphate synthase (glutamine-hydrolysing), EC 6.3.5.5
   2 ATP + L-Glutamine + H2O + Bicarbonate → 2 ADP + Carbamoyl phosphate + L-Glutamate + 2 H+ + Phosphate  (cytoplasm)
   Genes: COBRAProtein199 [EV45_RS13050] and COBRAProtein200 [EV45_RS13045]

22. L-hydroxyproline reductase (NADP), EC 1.5.1.2
   L-1-Pyrroline-3-hydroxy-5-carboxylate + 2 H+ + Nicotinamide adenine dinucleotide phosphate - reduced → trans-4-Hydroxy-L-proline + Nicotinamide adenine dinucleotide phosphate  (cytoplasm)
   Genes: COBRAProtein209 [EV45_RS01810]

23. Ornithine Decarboxylase, EC 4.1.1.17
   H+ + Ornithine → CO2 + Putrescine  (cytoplasm)
   Genes: COBRAProtein212 [EV45_RS30340]

24. Putrescine Transaminase, EC 2.6.1.29
   2-Oxoglutarate + Putrescine → 4-Aminobutanal + L-Glutamate  (cytoplasm)
   Genes: COBRAProtein503 [EV45_RS09815]

25. Aminobutyraldehyde dehydrogenase, EC 1.2.1.19
   4-Aminobutanal + H2O + Nicotinamide adenine dinucleotide → 4-Aminobutanoate + 2 H+ + Nicotinamide adenine dinucleotide - reduced  (cytoplasm)
   Genes: COBRAProtein181 [EV45_RS07865] or COBRAProtein215 [EV45_RS07625]

26. 4-aminobutyrate transaminase, EC 2.6.1.19
   4-Aminobutanoate + 2-Oxoglutarate → L-Glutamate + Succinic semialdehyde  (cytoplasm)
   Genes: COBRAProtein34 [EV45_RS08165] or COBRAProtein34 [EV45_RS08165]

27. succinate-semialdehyde dehydrogenase (NADP), EC 1.2.1.16
   H2O + Nicotinamide adenine dinucleotide phosphate + Succinic semialdehyde → 2 H+ + Nicotinamide adenine dinucleotide phosphate - reduced + Succinate  (cytoplasm)
   Genes: COBRAProtein215 [EV45_RS07625] or COBRAProtein216 [EV45_RS04435] or COBRAProtein215 [EV45_RS07625]

28. ornithine transaminase, EC 2.6.1.13
   2-Oxoglutarate + Ornithine → L-Glutamate 5-semialdehyde + L-Glutamate  (cytoplasm)
   Genes: COBRAProtein503 [EV45_RS09815]

29. L-1-pyrroline-3-hydroxy-5-carboxylate dehydrogenase, EC 1.5.1.12
   L-1-Pyrroline-3-hydroxy-5-carboxylate + 2 H2O + Nicotinamide adenine dinucleotide → L-erythro-4-Hydroxyglutamate + H+ + Nicotinamide adenine dinucleotide - reduced  (cytoplasm)
   Genes: COBRAProtein180 [EV45_RS14260] or COBRAProtein61 [EV45_RS11315]

30. L-erythro-4-Hydroxyglutamate:2-oxoglutarate aminotransferase, EC 2.6.1.1
   2-Oxoglutarate + L-erythro-4-Hydroxyglutamate → 4-Hydroxy-2-oxoglutarate + L-Glutamate  (cytoplasm)
   Genes: COBRAProtein31 [EV45_RS03730] or COBRAProtein37 [EV45_RS24895]

Subsystem: Arginine and proline metabolism